# Pathogenic Escherichia coli infection - Enterobacter cloacae GGT036
KEGG pathway eclg05130
Organism: Enterobacter cloacae GGT036 (Prokaryotes > Bacteria > Enterobacteria > Enterobacter)
Projected from a reference pathway through KEGG orthologs, so not all of it need apply to this organism.
Class: Human Diseases > Infectious disease: bacterial

Genes:
EC036_17170: glyceraldehyde-3-phosphate dehydrogenase [K00134; EC 1.2.1.12]
EC036_20720: glyceraldehyde-3-phosphate dehydrogenase [K00134; EC 1.2.1.12]
EC036_26170: glyceraldehyde-3-phosphate dehydrogenase [K00134; EC 1.2.1.12]
